Generated by homology with MetaCyc database (JunGeng/Microbiota-D3): (5Z)-dodecenoate biosynthesis II
Organism: Ligilactobacillus salivarius UCC118
4 reactions and 5 genes.

- O-(S-2E-decenoylpantetheine-4'-phosphoryl)-L-serine residue <-> Cis-delta-3-decenoyl-ACPs in the system. trans-2-decenoyl-ACP isomerase;(2E)-dec-2-enoyl-[acp] isomerase;trans-2-decenoyl-[acyl-carrier-protein] isomerase;trans-2-decenoyl-[acyl-carrier protein] isomerase (EC 5.3.3.14), encoded by YP_535342.1 or YP_535350.1.
- Cis-delta-3-decenoyl-ACPs + Malonyl-acyl-carrierprotein- + H+ -> Acyl carrier protein + CO2 + O-[S-3-oxo-(5Z-dodecenoylpantetheine)-4'-phosphoryl]-L-serine residue in the system. (5Z)-3-oxo-dodec-5-enoyl-[acp] synthase;beta-keto-cis-Delta5-dodecenoyl-[acp] synthase (EC 2.3.1.179, 2.3.1.41), encoded by YP_535348.1. PMID 11566998.
- NADPH + H+ + O-[S-3-oxo-(5Z-dodecenoylpantetheine)-4'-phosphoryl]-L-serine residue -> NADP+ + O-[S-(3R)-hydroxy-(5Z)-dodecenoylpantetheine-4'-phosphoryl]-L-serine residue in the system. 3-oxo-cis-Delta5-dodecenoyl-[acp] reductase (EC 1.1.1.100), encoded by YP_536024.1.
- NADH + H+ + O-[S-(2E,5Z-dodecadienoylpantetheine)-4'-phosphoryl]-L-serine residue -> Cis-Delta5-dodecenoyl-ACPs + NAD+ in the system. cis-Delta5-dodecenoyl-[acp]:NAD+ oxidoreductase (EC 1.3.1.9), encoded by YP_535354.1.